Path2Models BMID000000141416: Carbon fixation in photosynthetic organisms
Organism: Enterococcus faecalis (strain ATCC 700802 / V583)
17 reactions and 29 genes.
The model assigns no subsystems; reactions are grouped by the KEGG pathway of their KEGG reaction, so a group may be only a fragment of its pathway. Arrows are two-way because the pipeline did not curate directions.

1. D-fructose-1,6-bisphosphate D-glyceraldehyde-3-phosphate-lyase (glycerone-phosphate-forming) (MNXR2184_i), EC 4.1.2.13
   D-fructofuranose 1,6-bisphosphate(4-) ⇌ D-glyceraldehyde 3-phosphate + glycerone phosphate  (intracellular)
   Genes: EF1167 or MetaCyc_GHI1_1157_MONOMER

2. D-glyceraldehyde-3-phosphate:NAD+ oxidoreductase (phosphorylating) (MNXR2549_i), EC 1.2.1.12, 1.2.1.13, 1.2.1.59
   H(+) + NADH(2-) + 3-phosphonato-D-glyceroyl phosphate(4-) ⇌ D-glyceraldehyde 3-phosphate + NAD(+) + phosphate  (intracellular)
   Genes: EF1526 or EF1964

3. D-glyceraldehyde-3-phosphate aldose-ketose-isomerase (MNXR5115_i), EC 5.3.1.1
   glycerone phosphate ⇌ D-glyceraldehyde 3-phosphate  (intracellular)
   Genes: EF1962 or MetaCyc_GHI1_1923_MONOMER

4. D-glyceraldehyde-3-phosphate:NADP+ oxidoreductase (phosphorylating) (MNXR2550_i), EC 1.2.1.13, 1.2.1.59
   H(+) + 3-phosphonato-D-glyceroyl phosphate(4-) + NADPH ⇌ NADP(+) + D-glyceraldehyde 3-phosphate + phosphate  (intracellular)
   Genes: EF1526 or EF1964 or MetaCyc_GHI1_1513_MONOMER or MetaCyc_GHI1_1925_MONOMER

5. D-Xylulose 5-phosphate D-glyceraldehyde-3-phosphate-lyase (adding phosphate; acetyl-phosphate-forming) (MNXR5894_i), EC 4.1.2.22, 4.1.2.9
   H2O + acetyl phosphate(2-) + D-glyceraldehyde 3-phosphate ⇌ D-xylulose 5-phosphate(2-) + phosphate  (intracellular)

6. D-Ribulose-5-phosphate 3-epimerase (MNXR4653_i), EC 5.1.3.1
   D-xylulose 5-phosphate(2-) ⇌ D-ribulose 5-phosphate(2-)  (intracellular)
   Genes: EF3118 or MetaCyc_GHI1_3044_MONOMER

7. D-ribose-5-phosphate aldose-ketose-isomerase (MNXR55894_i), EC 5.3.1.20, 5.3.1.6
   D-ribulose 5-phosphate(2-) ⇌ D-ribose 5-phosphate  (intracellular)
   Genes: EF0197 or MetaCyc_GHI1_182_MONOMER

8. (S)-Malate:NADP+ oxidoreductase(oxaloacetate-decarboxylating) (MNXR3471_i), EC 1.1.1.38, 1.1.1.39, 1.1.1.40, 4.1.1.3
   CO(2) + pyruvate + NADPH ⇌ NADP(+) + (S)-malate  (intracellular)
   Genes: EF1206 or MetaCyc_GHI1_3240_MONOMER

9. (S)-malate:NAD+ oxidoreductase (decarboxylating) (MNXR3470_i), EC 1.1.1.38, 1.1.1.39, 1.1.1.40, 4.1.1.3
   NAD(+) + (S)-malate ⇌ NADH(2-) + CO(2) + pyruvate  (intracellular)
   Genes: EF3316 or EF1206 or MetaCyc_GHI1_3240_MONOMER or MetaCyc_GHI1_1195_MONOMER

10. ATP:oxaloacetate carboxy-lyase (transphosphorylating;phosphoenolpyruvate-forming) (MNXR4383_i), EC 4.1.1.49
   CO(2) + ADP + phosphoenolpyruvate ⇌ ATP + oxaloacetate  (intracellular)

11. L-Aspartate:2-oxoglutarate aminotransferase (MNXR32641_i), EC 2.6.1.1
   oxaloacetate + L-glutamate ⇌ 2-oxoglutarate + L-aspartate(1-)  (intracellular)
   Genes: EF1314 or MetaCyc_GHI1_869_MONOMER or MetaCyc_GHI1_1013_MONOMER or MetaCyc_GHI1_2325_MONOMER

12. L-Alanine:2-oxoglutarate aminotransferase (MNXR32635_i), EC 2.6.1.2
   pyruvate + L-glutamate ⇌ 2-oxoglutarate + L-alanine zwitterion  (intracellular)
   Genes: EF1314 or MetaCyc_GHI1_1299_MONOMER

13. (S)-malate:NAD+ oxidoreductase (MNXR3464_i), EC 1.1.1.299, 1.1.1.37, 1.1.1.38
   H(+) + NADH(2-) + oxaloacetate ⇌ NAD(+) + (S)-malate  (intracellular)
   Genes: MetaCyc_GHI1_630_MONOMER

14. ATP:pyruvate,phosphate phosphotransferase (MNXR4389_i), EC 2.7.9.1
   pyruvate + ATP + phosphate ⇌ H(+) + diphosphate(3-) + AMP + phosphoenolpyruvate  (intracellular)
   Genes: EF1024 or MetaCyc_GHI1_1000_MONOMER

15. Sedoheptulose 1,7-bisphosphate D-glyceraldehyde-3-phosphate-lyase (MNXR2186_i), EC 4.1.2.-, 4.1.2.13
   D-erythrose 4-phosphate(2-) + glycerone phosphate ⇌ sedoheptulose 1,7-bisphosphate(4-)  (intracellular)
   Genes: EF1167

16. D-Fructose-1,6-bisphosphate 1-phosphohydrolase (MNXR39683_i), EC 3.1.3.11
   H2O + D-fructofuranose 1,6-bisphosphate(4-) ⇌ beta-D-fructofuranose 6-phosphate(2-) + phosphate  (intracellular)
   Genes: EF1503 or EF1045 or MetaCyc_GHI1_1492_MONOMER

17. ATP:3-phospho-D-glycerate 1-phosphotransferase (MNXR4189_i), EC 2.7.2.3
   3-phosphonato-D-glyceroyl phosphate(4-) + ADP ⇌ 3-phospho-D-glycerate + ATP  (intracellular)
   Genes: EF1963 or MetaCyc_GHI1_1924_MONOMER

Genes: EF1167, MetaCyc_GHI1_1157_MONOMER, EF1526, EF1964, EF1962, MetaCyc_GHI1_1923_MONOMER, EF1503, EF1045, MetaCyc_GHI1_1492_MONOMER, EF1963, MetaCyc_GHI1_1924_MONOMER, EF0197, MetaCyc_GHI1_182_MONOMER, EF3118, MetaCyc_GHI1_3044_MONOMER, EF1314, MetaCyc_GHI1_1299_MONOMER, EF1024, MetaCyc_GHI1_1000_MONOMER, EF3316, EF1206, MetaCyc_GHI1_3240_MONOMER, MetaCyc_GHI1_1195_MONOMER, MetaCyc_GHI1_1513_MONOMER, MetaCyc_GHI1_1925_MONOMER, MetaCyc_GHI1_869_MONOMER, MetaCyc_GHI1_1013_MONOMER, MetaCyc_GHI1_2325_MONOMER, MetaCyc_GHI1_630_MONOMER